CoA synthesis in Homo sapiens
Subsystem of biomass (sysbiolux/ISB705MetabolicNetworkModeling), a genome-scale metabolic model of Homo sapiens. It holds 9 reactions and 10 genes.

- ATP + Palmityl-CoA => Hydrogen Ion + ADP + Pantetheine 4'-phosphate in the cytosol. ATP:Pantothenate 4-Phosphotransferase (EC 2.7.1.33), encoded by PANK3 or PANK2 or PANK1 or PANK4.
- H2O + Dephospho-CoA <=> 2 Hydrogen Ion + AMP + Pantetheine 4'-phosphate in the cytosol. Dephospho Coenzyme A Nucleotidohydrolase (EC 3.6.1.9), encoded by ENPP3 or ENPP1.
- Hydrogen Ion + 4-Phosphopantothenoylcysteine => CO2 + Pantetheine 4'-phosphate in the cytosol. Phosphopantothenoylcysteine Decarboxylase (EC 4.1.1.36), encoded by PPCDC.
- ATP + Palmityl-CoA => Hydrogen Ion + ADP + Pantetheine 4'-phosphate in the mitochondrion. ATP:Pantothenate 4-Phosphotransferase (EC 2.7.1.33, 2.7.1.34), encoded by PANK3 or PANK2 or PANK1 or PANK4.
- Hydrogen Ion + ATP + Pantetheine 4'-phosphate => Pyrophosphate + Dephospho-CoA in the mitochondrion. ATP:Pantetheine-4-Phosphate Adenylyltransferase (EC 2.7.7.3), encoded by COASY.
- ATP + Dephospho-CoA => Hydrogen Ion + CoA + ADP in the mitochondrion. ATP:Dephospho Coenzyme A 3-Phosphotransferase (EC 2.7.1.24), encoded by COASY.
- H2O + 3-Hydroxypropionyl-CoA => Hydrogen Ion + CoA + Hydroxypropionic acid in the mitochondrion. 3-Hydroxyisobutyryl Coenzyme A Hydrolase (EC 3.1.2.4), encoded by HIBCH.
- ATP + Pantothenic acid => Hydrogen Ion + ADP + D-4'-Phosphopantothenate in the cytosol. Pantothenate Kinase (EC 2.7.1.33), encoded by PANK3 or PANK2 or PANK1 or PANK1 or PANK2 or PANK1 or PANK2 or PANK2 or PANK4.
- ATP + L-Cysteine + D-4'-Phosphopantothenate => Hydrogen Ion + Pyrophosphate + AMP + 4-Phosphopantothenoylcysteine in the cytosol. Phosphopantothenate-Cysteine Ligase (EC 6.3.2.-, 6.3.2.5), encoded by PPCS.

Genes: COASY, PANK3, PANK2, PANK1, PANK4, ENPP3, ENPP1, HIBCH, PPCDC, PPCS